# Mismatch repair - Bacillus sp. SD-4
KEGG pathway basd03430
Organism: Bacillus sp. SD-4 (Prokaryotes > Bacteria > Bacilli > Bacillus)
Derived from the reference map by orthology, which does not show that the pathway is active here.
Class: Genetic Information Processing > Replication and repair

## Genes
mutS (LCG60_24255): (GenBank) DNA mismatch repair protein MutS [K03555]
LCG60_03780: endonuclease MutS2 [K07456]
LCG60_05530: endonuclease MutS2 [K07456]
mutL (LCG60_24260): (GenBank) DNA mismatch repair endonuclease MutL [K03572]
LCG60_08810: UvrD-helicase domain-containing protein [K03657; EC 5.6.2.4]
LCG60_15185: ATP-dependent helicase [K03657; EC 5.6.2.4]
LCG60_16030: UvrD-helicase domain-containing protein [K03657; EC 5.6.2.4]
pcrA (LCG60_22950): (GenBank) DNA helicase PcrA [K03657; EC 5.6.2.4]
xseA (LCG60_02005): (GenBank) exodeoxyribonuclease VII large subunit [K03601; EC 3.1.11.6]
xseB (LCG60_02000): (GenBank) exodeoxyribonuclease VII small subunit [K03602; EC 3.1.11.6]
recJ (LCG60_03135): (GenBank) single-stranded-DNA-specific exonuclease RecJ [K07462; EC 3.1.-.-]
LCG60_11770: single-stranded DNA-binding protein [K03111]
ssb (LCG60_22750): (GenBank) single-stranded DNA-binding protein [K03111]
dnaE (LCG60_04025): (GenBank) DNA polymerase III subunit alpha [K02337; EC 2.7.7.7]
LCG60_00185: PolC-type DNA polymerase III [K03763; EC 2.7.7.7]
dnaN (LCG60_09365): (GenBank) DNA polymerase III subunit beta [K02338; EC 2.7.7.7]
dnaN (LCG60_22835): (GenBank) DNA polymerase III subunit beta [K02338; EC 2.7.7.7]
dnaX (LCG60_27380): (GenBank) DNA polymerase III subunit gamma/tau [K02343; EC 2.7.7.7]
holA (LCG60_02710): (GenBank) DNA polymerase III subunit delta [K02340; EC 2.7.7.7]
holB (LCG60_26885): (GenBank) DNA polymerase III subunit delta' [K02341; EC 2.7.7.7]
LCG60_19625: 3'-5' exonuclease [K02342; EC 2.7.7.7]
ligA (LCG60_22955): (GenBank) NAD-dependent DNA ligase LigA [K01972; EC 6.5.1.2]
